Organism: Homo sapiens
Category: Metabolic

Description:
A triglyceride (TG, triacylglycerol, TAG, or triacylglyceride) is an ester derived from glycerol and three fatty acids. Triglycerides are the main constituents of body fat in humans and other animals, as well as vegetable fat. They are also present in the blood to enable the bidirectional transference of adipose fat and blood glucose from the liver, and are a major component of human skin oils. (Wikipedia) De novo biosynthesis of triglycerides is also known as the phosphatidic acid pathway, and it is mainly associated with the liver and adipose tissue. All membrane-localized enzymes are coloured dark green in the image. First, dihydroxyacetone phosphate (or glycerone phosphate) from glycolysis is used by the cytosolic enzyme glycerol-3-phosphate dehydrogenase [NAD(+)] to synthesize sn-glycerol 3-phosphate. Second, the mitochondrial outer membrane enzyme glycerol-3-phosphate acyltransferase esterifies an acyl-group to the sn-1 position of sn-glycerol 3-phosphate to form 1-acyl-sn-glycerol 3-phosphate (lysophosphatidic acid or LPA). The next three steps are localized to the endoplasmic reticulum membrane. The enzyme 1-acyl-sn-glycerol-3-phosphate acyltransferase converts LPA into phosphatidic acid (1,2-diacyl-sn-glycerol 3-phosphate) by esterifying an acyl-group to the sn-2 position of the glycerol backbone. Next, magnesium-dependent phosphatidate phosphatase catalyzes the conversion of phosphatidic acid into diacylglycerol. Last, the enzyme diacylglycerol O-acyltransferase synthesizes triacylglycerol from diacylglycerol and a fatty acyl-CoA.

Proteins:
Glycerol-3-phosphate acyltransferase 1, mitochondrial (GPAM, Q9HCL2); Glycerol-3-phosphate dehydrogenase [NAD(+)], cytoplasmic (GPD1, P21695); 1-acyl-sn-glycerol-3-phosphate acyltransferase alpha (AGPAT1, Q99943); Diacylglycerol O-acyltransferase 1 (DGAT1, O75907); Phosphatidate phosphatase LPIN1 (LPIN1, Q14693)

Metabolites:
Coenzyme A; DG(20:1(11Z)/18:3(9Z,12Z,15Z)/0:0); Dihomo-gamma-Linolenoyl-CoA; Dihydroxyacetone phosphate; Glycerol 3-phosphate; Gondoyl-CoA; Hydrogen Ion; LPA(20:1(11Z)/0:0); NAD; NADH; PA(20:1(11Z)/18:3(9Z,12Z,15Z)); Phosphate; TG(20:1(11Z)/18:3(9Z,12Z,15Z)/20:3(8Z,11Z,14Z)); Water; alpha-Linolenoyl-CoA

Reactions:
1. NADH + Dihydroxyacetone phosphate + Hydrogen Ion => NAD + Glycerol 3-phosphate; catalysed by Glycerol-3-phosphate dehydrogenase [NAD(+)], cytoplasmic (GPD1)
2. Gondoyl-CoA + Glycerol 3-phosphate => Coenzyme A + LPA(20:1(11Z)/0:0); catalysed by Glycerol-3-phosphate acyltransferase 1, mitochondrial (GPAM)
3. LPA(20:1(11Z)/0:0) + alpha-Linolenoyl-CoA => Coenzyme A + PA(20:1(11Z)/18:3(9Z,12Z,15Z)); catalysed by 1-acyl-sn-glycerol-3-phosphate acyltransferase alpha (AGPAT1)
4. Water + PA(20:1(11Z)/18:3(9Z,12Z,15Z)) => DG(20:1(11Z)/18:3(9Z,12Z,15Z)/0:0) + Phosphate; catalysed by Phosphatidate phosphatase LPIN1 (LPIN1)
5. Dihomo-gamma-Linolenoyl-CoA + DG(20:1(11Z)/18:3(9Z,12Z,15Z)/0:0) => Coenzyme A + TG(20:1(11Z)/18:3(9Z,12Z,15Z)/20:3(8Z,11Z,14Z)); catalysed by Diacylglycerol O-acyltransferase 1 (DGAT1)

Linked pathways:
Glycolysis via Dihydroxyacetone phosphate

References:
PMID 18238778, PMID 21873652, PMID 16214399, PMID 8944226, PMID 24549054, PMID 7772607, PMID 14702039, PMID 17974005

Pathway: De Novo Triacylglycerol Biosynthesis TG(20:1(11Z)/18:3(9Z,12Z,15Z)/20:3(8Z,11Z,14Z)) (SMP0034439, PW035341)